# Propanoate metabolism - Brucella abortus BDW
KEGG pathway babb00640
Organism: Brucella abortus BDW (Prokaryotes > Bacteria > Alphaproteobacteria > Brucella)
Derived from the reference map by orthology, which does not show that the pathway is active here.
Class: Metabolism > Carbohydrate metabolism

Propanoyl-CoA metabolism, propanoyl-CoA => succinyl-CoA (module M00741, complete in this genome):
(1) Propanoyl-CoA => (S)-Methylmalonyl-CoA. ATP + Propanoyl-CoA + HCO3- <=> ADP + Orthophosphate + (S)-Methylmalonyl-CoA (R01859, EC 6.4.1.3). Catalysed by propionyl-CoA carboxylase alpha subunit: pccA (DK48_930); propionyl-CoA carboxylase beta subunit: pccB (DK48_931).
(2) (S)-Methylmalonyl-CoA <=> (R)-Methylmalonyl-CoA. (R)-Methylmalonyl-CoA <=> (S)-Methylmalonyl-CoA (R02765, EC 5.1.99.1). Catalysed by methylmalonyl-CoA/ethylmalonyl-CoA epimerase: mce (DK48_1284).
(3) (R)-Methylmalonyl-CoA <=> Succinyl-CoA (R00833, EC 5.4.99.2). Catalysed by methylmalonyl-CoA mutase: DK48_929.

Further reactions:
- Propanoyl-CoA <=> Propenoyl-CoA. Electron-transferring flavoprotein + Propanoyl-CoA <=> Reduced electron-transferring flavoprotein + Propenoyl-CoA (R04432, EC 1.3.8.1). Catalysed by butyryl-CoA dehydrogenase: DK48_3047.
- Propenoyl-CoA <=> 3-Hydroxypropionyl-CoA. 3-Hydroxypropionyl-CoA <=> Propenoyl-CoA + H2O (R03045, EC 4.2.1.17). Catalysed by enoyl-CoA hydratase: DK48_2808, DK48_4; 3-hydroxyacyl-CoA dehydrogenase / enoyl-CoA hydratase / 3-hydroxybutyryl-CoA epimerase: DK48_2260.
- 3-Oxopropanoate => Acetyl-CoA. 3-Oxopropanoate + CoA + NAD+ <=> Acetyl-CoA + CO2 + NADH + H+ (R00705, EC 1.2.1.18, 1.2.1.27). Catalysed by malonate-semialdehyde dehydrogenase (acetylating) / methylmalonate-semialdehyde dehydrogenase: mmsA (DK48_341).
- 3-Oxopropanoate => Acetyl-CoA. 3-Oxopropanoate + CoA + NADP+ <=> Acetyl-CoA + CO2 + NADPH + H+ (R00706, EC 1.2.1.18). Catalysed by malonate-semialdehyde dehydrogenase (acetylating) / methylmalonate-semialdehyde dehydrogenase: mmsA.
- (Z)-But-2-ene-1,2,3-tricarboxylate <=> (2S,3R)-3-Hydroxybutane-1,2,3-tricarboxylate. (2S,3R)-3-Hydroxybutane-1,2,3-tricarboxylate <=> (Z)-But-2-ene-1,2,3-tricarboxylate + H2O (R04425, EC 4.2.1.99). Catalysed by aconitate hydratase A / 2-methylisocitrate dehydratase: acnA (DK48_2015).
- (2S,3R)-3-Hydroxybutane-1,2,3-tricarboxylate <=> Succinate. (2S,3R)-3-Hydroxybutane-1,2,3-tricarboxylate <=> Pyruvate + Succinate (R00409, EC 4.1.3.30). Catalysed by isocitrate/methylisocitrate lyase: aceA (DK48_538).
- Propanoyl-CoA <=> Propionyladenylate. Propionyladenylate + CoA <=> AMP + Propanoyl-CoA (R00926, EC 6.2.1.1, 6.2.1.17). Catalysed by acetyl-CoA synthetase: DK48_3050, acs (DK48_359); propionyl-CoA synthetase: DK48_427.
- Propionyladenylate <=> Propanoate. ATP + Propanoate <=> Diphosphate + Propionyladenylate (R01354, EC 6.2.1.1, 6.2.1.17). Catalysed by acetyl-CoA synthetase: DK48_3050, acs; propionyl-CoA synthetase: DK48_427.
- Thiamin diphosphate + 2-Oxobutanoate => 2-(alpha-Hydroxypropyl)thiamine diphosphate. 2-Oxobutanoate + Thiamin diphosphate <=> 2-(alpha-Hydroxypropyl)thiamine diphosphate + CO2 (R10996, EC 1.2.4.4). Catalysed by 2-oxoisovalerate dehydrogenase E1 component subunit alpha: bkdA1 (DK48_3115); 2-oxoisovalerate dehydrogenase E1 component subunit beta: bkdA2 (DK48_3116); 2-oxoisovalerate dehydrogenase E1 component: DK48_2656, DK48_2811.
- 2-(alpha-Hydroxypropyl)thiamine diphosphate + Enzyme N6-(lipoyl)lysine <=> Enzyme N6-(S-propyldihydrolipoyl)lysine + Thiamin diphosphate (R10997, EC 1.2.4.4). Catalysed by 2-oxoisovalerate dehydrogenase E1 component subunit alpha: bkdA1; 2-oxoisovalerate dehydrogenase E1 component subunit beta: bkdA2; 2-oxoisovalerate dehydrogenase E1 component: DK48_2656, DK48_2811.
- Enzyme N6-(S-propyldihydrolipoyl)lysine => Enzyme N6-(dihydrolipoyl)lysine + Propanoyl-CoA. Propanoyl-CoA + Enzyme N6-(dihydrolipoyl)lysine <=> CoA + Enzyme N6-(S-propyldihydrolipoyl)lysine (R10998, EC 2.3.1.168). Catalysed by 2-oxoisovalerate dehydrogenase E2 component (dihydrolipoyl transacylase): bkdB (DK48_3117).
- Enzyme N6-(dihydrolipoyl)lysine => Enzyme N6-(lipoyl)lysine. Enzyme N6-(dihydrolipoyl)lysine + NAD+ <=> Enzyme N6-(lipoyl)lysine + NADH + H+ (R07618, EC 1.8.1.4). Catalysed by dihydrolipoyl dehydrogenase: lpdA (DK48_258), lpdA (DK48_3119), lpdA (DK48_987).
- Propanoate <=> Propanoyl-CoA. Acetyl-CoA + Propanoate <=> Acetate + Propanoyl-CoA (R00928, EC 2.8.3.1). Catalysed by propionate CoA-transferase: DK48_138.
- Propanoate <=> Propanoyl phosphate. ATP + Propanoate <=> ADP + Propanoyl phosphate (R01353, EC 2.7.2.1). Catalysed by acetate kinase: ackA (DK48_3005).
- 3-Oxopropanoate <=> beta-Alanine. L-Alanine + 3-Oxopropanoate <=> Pyruvate + beta-Alanine (R00907, EC 2.6.1.18). Catalysed by beta-alanine--pyruvate transaminase: DK48_2391.
- Acetyl-CoA => Malonyl-CoA. ATP + Acetyl-CoA + HCO3- <=> ADP + Orthophosphate + Malonyl-CoA (R00742, EC 6.4.1.2). Catalysed by acetyl-CoA carboxylase, biotin carboxylase subunit: accC (DK48_1203); acetyl-CoA carboxylase carboxyl transferase subunit alpha: accA (DK48_155); acetyl-CoA carboxylase carboxyl transferase subunit beta: accD (DK48_81); acetyl-CoA carboxylase biotin carboxyl carrier protein: accB (DK48_1202).
- (S)-Methylmalonate semialdehyde => Propanoyl-CoA. (S)-Methylmalonate semialdehyde + CoA + NAD+ <=> Propanoyl-CoA + CO2 + NADH + H+ (R00935, EC 1.2.1.27). Catalysed by malonate-semialdehyde dehydrogenase (acetylating) / methylmalonate-semialdehyde dehydrogenase: mmsA.
- Succinate <=> Succinyl-CoA. ATP + Succinate + CoA <=> ADP + Orthophosphate + Succinyl-CoA (R00405, EC 6.2.1.5). Catalysed by succinyl-CoA synthetase alpha subunit: sucD (DK48_252); succinyl-CoA synthetase beta subunit: sucC (DK48_251).
- Glycerone phosphate => Methylglyoxal. Glycerone phosphate <=> Methylglyoxal + Orthophosphate (R01016, EC 4.2.3.3). Catalysed by methylglyoxal synthase: mgsA (DK48_2846).
- (S)-Lactate <=> Lactoyl-CoA. Lactoyl-CoA + Propanoate <=> (S)-Lactate + Propanoyl-CoA (R01449, EC 2.8.3.1). Catalysed by propionate CoA-transferase: DK48_138.

Modules complete in this genome:
- Propanoyl-CoA metabolism, propanoyl-CoA => succinyl-CoA (M00741)
